Transport in Komagataella phaffii GS115 (part 16 of 31)
Subsystem of modelPP_Hemoglobin (edkerk/pcSecYeastSpecies), a genome-scale metabolic model of Komagataella phaffii GS115. It holds 6211 reactions and 186 genes.
The model file names no subsystems; reactions are grouped by the subsystem or pathway that their identifiers have in BiGG, VMH, KEGG or MetaCyc, so a group may be only a fragment of its pathway.

- PAS_chr2-2_0201_folding [Golgi membrane] => G12MT2g_no_2_fwd_complex [cytoplasm]. G12MT2g_no_2_fwd_complex_formation, no gene assigned.
- PAS_chr2-2_0209_peptide [cytoplasm] => PAS_chr2-2_0209_peptide [mitochondrion]. Importing PAS_chr2-2_0209 into m, no gene assigned.
- PAS_chr2-2_0209_subunit [mitochondrion] => PAS_chr2-2_0209_subunit [cytoplasm]. export PAS_chr2-2_0209 subunit from m, no gene assigned.
- PAS_chr2-2_0209_subunit [mitochondrion] => PAS_chr2-2_0209_subunit [cytoplasm]. export PAS_chr2-2_0209 subunit from m, no gene assigned.
- 5 H2O [cytoplasm] + 5 ATP [cytoplasm] + PAS_chr2-2_0220_translocate_3 [cytoplasm] => 5 H+ [cytoplasm] + 5 Phosphate [cytoplasm] + 5 ADP [cytoplasm] + PAS_chr2-2_0220 [endoplasmic reticulum]. PAS_chr2-2_0220_Post_translation_PSTA_sec_BIP_NEFS_complex, no gene assigned.
- H2O [cytoplasm] + PAS_chr2-2_0220_translocate_3 [cytoplasm] => PAS_chr2-2_0220 [endoplasmic reticulum] + PAS_chr2-2_0220_sp [endoplasmic reticulum]. PAS_chr2-2_0220_Signal peptidase, no gene assigned.
- PAS_chr2-2_0220_sp [endoplasmic reticulum] => PAS_chr2-2_0220_sp [cytoplasm]. PAS_chr2-2_0220_export sp to cytosol, no gene assigned.
- 8 Ubiquitin_for_Transfer [cytoplasm] + PAS_chr2-2_0220_OG_M1_misf_G5 [endoplasmic reticulum] => 8 Ubiquitin [cytoplasm] + PAS_chr2-2_0220_OG_M1_misf_G6 [cytoplasm]. PAS_chr2-2_0220_OG_M1_Survaliancecplx formation of misfoled protein_Yos9p_Hrd1p_Hrd3p, no gene assigned.
- PAS_chr2-2_0220_OG_M1_misf_G6 [cytoplasm] => D-Mannose [endoplasmic reticulum] + PAS_chr2-2_0220_misfolding [cytoplasm]. PAS chr2-2 0220 OG M1 ERAD sec Dsk2p Rad23p Png1p Uba1p complex, no gene assigned.
- PAS_chr2-2_0220_OG_M1_COP_coated [endoplasmic reticulum] => PAS_chr2-2_0220_OG_M1_COP_coated [cytoplasm]. PAS_chr2-2_0220_OG_M1_COPII_common_ERGLA_Sec12p_Sar1p_Sec23p_Sec24p_Erv29p COPII formation, no gene assigned.
- H2O [cytoplasm] + GTP [cytoplasm] + PAS_chr2-2_0220_OG_M1_COP_coated [cytoplasm] => H+ [cytoplasm] + Phosphate [cytoplasm] + GDP [cytoplasm] + PAS_chr2-2_0220_OG_M1 [Golgi]. PAS_chr2-2_0220_OG_M1_COPII_common_ERGLA_Ypt1p_Uso1p_Bet3p_Bet5p_Trs20p_Trs23p_Trs31p_Trs33p COPII fusion, no gene assigned.
- PAS_chr2-2_0220_OG_M1_GOG_G1_mature [Golgi] => PAS_chr2-2_0220_folding [cytoplasm]. PAS chr2-2 0220 OG M1 GOG G1 mature transportFromGolgiToOthercompartment, no gene assigned.
- 25 H2O [cytoplasm] + 25 ATP [cytoplasm] + PAS_chr2-2_0230_translocate_3 [cytoplasm] => 25 H+ [cytoplasm] + 25 Phosphate [cytoplasm] + 25 ADP [cytoplasm] + PAS_chr2-2_0230 [endoplasmic reticulum]. PAS_chr2-2_0230_Post_translation_PSTA_sec_BIP_NEFS_complex, no gene assigned.
- H2O [cytoplasm] + PAS_chr2-2_0230_translocate_3 [cytoplasm] => PAS_chr2-2_0230 [endoplasmic reticulum] + PAS_chr2-2_0230_sp [endoplasmic reticulum]. PAS_chr2-2_0230_Signal peptidase, no gene assigned.
- PAS_chr2-2_0230_sp [endoplasmic reticulum] => PAS_chr2-2_0230_sp [cytoplasm]. PAS_chr2-2_0230_export sp to cytosol, no gene assigned.
- 8 Ubiquitin_for_Transfer [cytoplasm] + PAS_chr2-2_0230_OG_M1_M9_misf_G5 [endoplasmic reticulum] => 8 Ubiquitin [cytoplasm] + PAS_chr2-2_0230_OG_M1_M9_misf_G6 [cytoplasm]. PAS chr2-2 0230 OG M1 M9 ERADM sec Sbh1p Sss1p Ssh1p Cdc48p Ubx2p Ufd1p Npl4p complex, no gene assigned.
- PAS_chr2-2_0230_OG_M1_M9_misf_G6 [cytoplasm] => 4 N-Acetyl-D-glucosamine 1-phosphate [cytoplasm] + 15 D-Mannose [endoplasmic reticulum] + PAS_chr2-2_0230_misfolding [cytoplasm]. PAS chr2-2 0230 OG M1 M9 ERAD sec Dsk2p Rad23p Png1p Uba1p complex, no gene assigned.
- PAS_chr2-2_0230_OG_M1_M8_COP_coated [endoplasmic reticulum] => PAS_chr2-2_0230_OG_M1_M8_COP_coated [cytoplasm]. PAS_chr2-2_0230_OG_M1_M8_COPII_common_ERGLA_Sec12p_Sar1p_Sec23p_Sec24p_Erv29p COPII formation, no gene assigned.
- H2O [cytoplasm] + GTP [cytoplasm] + PAS_chr2-2_0230_OG_M1_M8_COP_coated [cytoplasm] => H+ [cytoplasm] + Phosphate [cytoplasm] + GDP [cytoplasm] + PAS_chr2-2_0230_OG_M1_M8 [Golgi]. PAS_chr2-2_0230_OG_M1_M8_COPII_common_ERGLA_Ypt1p_Uso1p_bug1p_Bet3p_Bet5p_Trs20p_Trs23p_Trs31p_Trs33p COPII fusion, no gene assigned.
- 2 H2O [cytoplasm] + 2 GTP [cytoplasm] + PAS_chr2-2_0230_OG_M1_M8_GNG_G4_GOG_G1_mature [Golgi] => 2 H+ [cytoplasm] + 2 Phosphate [cytoplasm] + 2 GDP [cytoplasm] + PAS_chr2-2_0230_OG_M1_M8_GNG_G4_GOG_G1_mature_COPI_G1 [cytoplasm]. PAS chr2-2 0230 OG M1 M8 GNG G4 GOG G1 mature GLER COPI formation Arf1p Gea2p Rer1p Erd2p Cop1p Sec26p Sec27p Sec21p Ret2p Sec28p Ret3p, no gene assigned.
- PAS_chr2-2_0230_OG_M1_M8_GNG_G4_GOG_G1_mature_COPI_G1 [cytoplasm] => PAS_chr2-2_0230_mature [endoplasmic reticulum]. PAS chr2-2 0230 OG M1 M8 GNG G4 GOG G1 mature GLER COPI uncoating and fission Rer1p Ret2p Cop1p Sec27p Sec21p Bet1p, no gene assigned.
- PAS_chr2-2_0230_mature [endoplasmic reticulum] => PAS_chr2-2_0230_folding [endoplasmic reticulum membrane]. PAS_chr2-2_0230_OG_M1_M8_GNG_G4_GOG_G1_mature_GLER3_final demand, no gene assigned.
- PAS_chr2-2_0230_folding [endoplasmic reticulum membrane] => HMGCOAR_no_1_fwd_complex [cytoplasm]. HMGCOAR_no_1_fwd_complex_formation, no gene assigned.
- PAS_chr2-2_0230_folding [endoplasmic reticulum membrane] => HMGCOAR_no_1_rvs_complex [cytoplasm]. HMGCOAR_no_1_rvs_complex_formation, no gene assigned.
- PAS_chr2-2_0235_peptide [cytoplasm] => PAS_chr2-2_0235_peptide [mitochondrion]. Importing PAS_chr2-2_0235 into m, no gene assigned.
- PAS_chr2-2_0235_subunit [mitochondrion] => PAS_chr2-2_0235_subunit [cytoplasm]. export PAS_chr2-2_0235 subunit from m, no gene assigned.
- PAS_chr2-2_0235_subunit [mitochondrion] => PAS_chr2-2_0235_subunit [cytoplasm]. export PAS_chr2-2_0235 subunit from m, no gene assigned.
- PAS_chr2-2_0245_peptide [cytoplasm] => PAS_chr2-2_0245_peptide [mitochondrion]. Importing PAS_chr2-2_0245 into m, no gene assigned.
- PAS_chr2-2_0245_subunit [mitochondrion] => PAS_chr2-2_0245_subunit [cytoplasm]. export PAS_chr2-2_0245 subunit from m, no gene assigned.
- PAS_chr2-2_0245_subunit [mitochondrion] => PAS_chr2-2_0245_subunit [cytoplasm]. export PAS_chr2-2_0245 subunit from m, no gene assigned.
- 7 H2O [cytoplasm] + 7 ATP [cytoplasm] + PAS_chr2-2_0252_translocate_3 [cytoplasm] => 7 H+ [cytoplasm] + 7 Phosphate [cytoplasm] + 7 ADP [cytoplasm] + PAS_chr2-2_0252 [endoplasmic reticulum]. PAS_chr2-2_0252_Post_translation_PSTA_sec_BIP_NEFS_complex, no gene assigned.
- H2O [cytoplasm] + PAS_chr2-2_0252_translocate_3 [cytoplasm] => PAS_chr2-2_0252 [endoplasmic reticulum] + PAS_chr2-2_0252_sp [endoplasmic reticulum]. PAS_chr2-2_0252_Signal peptidase, no gene assigned.
- PAS_chr2-2_0252_sp [endoplasmic reticulum] => PAS_chr2-2_0252_sp [cytoplasm]. PAS_chr2-2_0252_export sp to cytosol, no gene assigned.
- 8 Ubiquitin_for_Transfer [cytoplasm] + PAS_chr2-2_0252_misf_G5 [endoplasmic reticulum] => 8 Ubiquitin [cytoplasm] + PAS_chr2-2_0252_misf_G6 [cytoplasm]. PAS_chr2-2_0252_ERADM_sec_Sbh1p_Sss1p_Ssh1p_Cdc48p_Ubx2p_Ufd1p_Npl4p_complex, no gene assigned.
- PAS_chr2-2_0252_COP_coated [endoplasmic reticulum] => PAS_chr2-2_0252_COP_coated [cytoplasm]. PAS_chr2-2_0252_COPII_common_ERGLA_Sec12p_Sar1p_Sec23p_Sec24p_Erv29p COPII formation, no gene assigned.
- H2O [cytoplasm] + GTP [cytoplasm] + PAS_chr2-2_0252_COP_coated [cytoplasm] => H+ [cytoplasm] + Phosphate [cytoplasm] + GDP [cytoplasm] + PAS_chr2-2_0252 [Golgi]. PAS_chr2-2_0252_COPII_common_ERGLA_Ypt1p_Uso1p_bug1p_Bet3p_Bet5p_Trs20p_Trs23p_Trs31p_Trs33p COPII fusion, no gene assigned.
- 2 H2O [cytoplasm] + 2 GTP [cytoplasm] + PAS_chr2-2_0252_mature [Golgi] => 2 H+ [cytoplasm] + 2 Phosphate [cytoplasm] + 2 GDP [cytoplasm] + PAS_chr2-2_0252_mature_COPI_G1 [cytoplasm]. PAS chr2-2 0252 mature GLER COPI formation Arf1p Gea2p Rer1p Erd2p Cop1p Sec26p Sec27p Sec21p Ret2p Sec28p Ret3p, no gene assigned.
- PAS_chr2-2_0252_mature_COPI_G1 [cytoplasm] => PAS_chr2-2_0252_mature [endoplasmic reticulum]. PAS chr2-2 0252 mature GLER COPI uncoating and fission Rer1p Ret2p Cop1p Sec27p Sec21p Bet1p, no gene assigned.
- PAS_chr2-2_0252_mature [endoplasmic reticulum] => PAS_chr2-2_0252_folding [endoplasmic reticulum membrane]. PAS_chr2-2_0252_mature_GLER3_final demand, no gene assigned.
- PAS_chr2-2_0252_folding [endoplasmic reticulum membrane] => CERASE116_no_1_fwd_complex [cytoplasm]. CERASE116_no_1_fwd_complex_formation, no gene assigned.
- PAS_chr2-2_0252_folding [endoplasmic reticulum membrane] => CERASE118_no_1_fwd_complex [cytoplasm]. CERASE118_no_1_fwd_complex_formation, no gene assigned.
- PAS_chr2-2_0252_folding [endoplasmic reticulum membrane] => CERASE16d4_no_1_fwd_complex [cytoplasm]. CERASE16d4_no_1_fwd_complex_formation, no gene assigned.
- PAS_chr2-2_0252_folding [endoplasmic reticulum membrane] => CERASE18d4_no_1_fwd_complex [cytoplasm]. CERASE18d4_no_1_fwd_complex_formation, no gene assigned.
- PAS_chr2-2_0252_folding [endoplasmic reticulum membrane] => CERASE124_no_1_fwd_complex [cytoplasm]. CERASE124_no_1_fwd_complex_formation, no gene assigned.
- PAS_chr2-2_0252_folding [endoplasmic reticulum membrane] => CERASE126_no_1_fwd_complex [cytoplasm]. CERASE126_no_1_fwd_complex_formation, no gene assigned.
- PAS_chr2-2_0252_folding [endoplasmic reticulum membrane] => CERS124er_no_2_fwd_complex [cytoplasm]. CERS124er_no_2_fwd_complex_formation, no gene assigned.
- PAS_chr2-2_0252_folding [endoplasmic reticulum membrane] => CERS126er_no_2_fwd_complex [cytoplasm]. CERS126er_no_2_fwd_complex_formation, no gene assigned.
- PAS_chr2-2_0252_folding [endoplasmic reticulum membrane] => CERASE124er_no_1_fwd_complex [cytoplasm]. CERASE124er_no_1_fwd_complex_formation, no gene assigned.
- PAS_chr2-2_0252_folding [endoplasmic reticulum membrane] => CERASE126er_no_1_fwd_complex [cytoplasm]. CERASE126er_no_1_fwd_complex_formation, no gene assigned.
- PAS_chr2-2_0252_folding [endoplasmic reticulum membrane] => CERASE224er_no_1_fwd_complex [cytoplasm]. CERASE224er_no_1_fwd_complex_formation, no gene assigned.
- PAS_chr2-2_0252_folding [endoplasmic reticulum membrane] => CERASE226er_no_1_fwd_complex [cytoplasm]. CERASE226er_no_1_fwd_complex_formation, no gene assigned.
- PAS_chr2-2_0252_folding [endoplasmic reticulum membrane] => CERS224er_no_2_fwd_complex [cytoplasm]. CERS224er_no_2_fwd_complex_formation, no gene assigned.
- PAS_chr2-2_0252_folding [endoplasmic reticulum membrane] => CERS226er_no_2_fwd_complex [cytoplasm]. CERS226er_no_2_fwd_complex_formation, no gene assigned.
- PAS_chr2-2_0252_folding [endoplasmic reticulum membrane] => CERASE224_no_1_fwd_complex [cytoplasm]. CERASE224_no_1_fwd_complex_formation, no gene assigned.
- PAS_chr2-2_0252_folding [endoplasmic reticulum membrane] => CERASE226_no_1_fwd_complex [cytoplasm]. CERASE226_no_1_fwd_complex_formation, no gene assigned.
- 2 H2O [cytoplasm] + 2 ATP [cytoplasm] + PAS_chr2-2_0266_translocate_3 [cytoplasm] => 2 H+ [cytoplasm] + 2 Phosphate [cytoplasm] + 2 ADP [cytoplasm] + PAS_chr2-2_0266 [endoplasmic reticulum]. PAS_chr2-2_0266_Post_translation_PSTA_sec_BIP_NEFS_complex, no gene assigned.
- H2O [cytoplasm] + PAS_chr2-2_0266_translocate_3 [cytoplasm] => PAS_chr2-2_0266 [endoplasmic reticulum] + PAS_chr2-2_0266_sp [endoplasmic reticulum]. PAS_chr2-2_0266_Signal peptidase, no gene assigned.
- PAS_chr2-2_0266_sp [endoplasmic reticulum] => PAS_chr2-2_0266_sp [cytoplasm]. PAS_chr2-2_0266_export sp to cytosol, no gene assigned.
- 8 Ubiquitin_for_Transfer [cytoplasm] + PAS_chr2-2_0266_misf_G5 [endoplasmic reticulum] => 8 Ubiquitin [cytoplasm] + PAS_chr2-2_0266_misf_G6 [cytoplasm]. PAS_chr2-2_0266_Survaliancecplx formation of misfoled protein_Yos9p_Hrd1p_Hrd3p, no gene assigned.
- PAS_chr2-2_0266_COP_coated [endoplasmic reticulum] => PAS_chr2-2_0266_COP_coated [cytoplasm]. PAS_chr2-2_0266_COPII_common_ERGLA_Sec12p_Sar1p_Sec23p_Sec24p_Erv29p COPII formation, no gene assigned.
- H2O [cytoplasm] + GTP [cytoplasm] + PAS_chr2-2_0266_COP_coated [cytoplasm] => H+ [cytoplasm] + Phosphate [cytoplasm] + GDP [cytoplasm] + PAS_chr2-2_0266 [Golgi]. PAS_chr2-2_0266_COPII_common_ERGLA_Ypt1p_Uso1p_bug1p_Bet3p_Bet5p_Trs20p_Trs23p_Trs31p_Trs33p COPII fusion, no gene assigned.
- PAS_chr2-2_0266_mature [Golgi] => PAS_chr2-2_0266_folding [mitochondrion]. PAS chr2-2 0266 mature transportFromGolgiToOthercompartment, no gene assigned.
- PAS_chr2-2_0272_peptide [cytoplasm] => PAS_chr2-2_0272_peptide [peroxisome]. Importing PAS_chr2-2_0272 into p, no gene assigned.
- PAS_chr2-2_0272_subunit [peroxisome] => PAS_chr2-2_0272_subunit [cytoplasm]. export PAS_chr2-2_0272 subunit from p, no gene assigned.
- PAS_chr2-2_0272_subunit [peroxisome] => PAS_chr2-2_0272_subunit [cytoplasm]. export PAS_chr2-2_0272 subunit from p, no gene assigned.
- PAS_chr2-2_0276_peptide [cytoplasm] => PAS_chr2-2_0276_peptide [vacuolar membrane]. Importing PAS_chr2-2_0276 into vm, no gene assigned.
- PAS_chr2-2_0276_subunit [vacuolar membrane] => PAS_chr2-2_0276_subunit [cytoplasm]. export PAS_chr2-2_0276 subunit from vm, no gene assigned.
- PAS_chr2-2_0276_subunit [vacuolar membrane] => PAS_chr2-2_0276_subunit [cytoplasm]. export PAS_chr2-2_0276 subunit from vm, no gene assigned.
- PAS_chr2-2_0278_peptide [cytoplasm] => PAS_chr2-2_0278_peptide [mitochondrion]. Importing PAS_chr2-2_0278 into m, no gene assigned.
- PAS_chr2-2_0278_subunit [mitochondrion] => PAS_chr2-2_0278_subunit [cytoplasm]. export PAS_chr2-2_0278 subunit from m, no gene assigned.
- PAS_chr2-2_0278_subunit [mitochondrion] => PAS_chr2-2_0278_subunit [cytoplasm]. export PAS_chr2-2_0278 subunit from m, no gene assigned.
- PAS_chr2-2_0279_peptide [cytoplasm] => PAS_chr2-2_0279_peptide [peroxisome]. Importing PAS_chr2-2_0279 into p, no gene assigned.
- PAS_chr2-2_0279_subunit [peroxisome] => PAS_chr2-2_0279_subunit [cytoplasm]. export PAS_chr2-2_0279 subunit from p, no gene assigned.
- PAS_chr2-2_0279_subunit [peroxisome] => PAS_chr2-2_0279_subunit [cytoplasm]. export PAS_chr2-2_0279 subunit from p, no gene assigned.
- PAS_chr2-2_0283_peptide [cytoplasm] => PAS_chr2-2_0283_peptide [mitochondrion]. Importing PAS_chr2-2_0283 into m, no gene assigned.
- PAS_chr2-2_0283_subunit [mitochondrion] => PAS_chr2-2_0283_subunit [cytoplasm]. export PAS_chr2-2_0283 subunit from m, no gene assigned.
- PAS_chr2-2_0283_subunit [mitochondrion] => PAS_chr2-2_0283_subunit [cytoplasm]. export PAS_chr2-2_0283 subunit from m, no gene assigned.
- 19 H2O [cytoplasm] + 19 ATP [cytoplasm] + PAS_chr2-2_0286_translocate_3 [cytoplasm] => 19 H+ [cytoplasm] + 19 Phosphate [cytoplasm] + 19 ADP [cytoplasm] + PAS_chr2-2_0286 [endoplasmic reticulum]. PAS_chr2-2_0286_Post_translation_PSTA_sec_BIP_NEFS_complex, no gene assigned.
- H2O [cytoplasm] + PAS_chr2-2_0286_translocate_3 [cytoplasm] => PAS_chr2-2_0286 [endoplasmic reticulum] + PAS_chr2-2_0286_sp [endoplasmic reticulum]. PAS_chr2-2_0286_Signal peptidase, no gene assigned.
- PAS_chr2-2_0286_sp [endoplasmic reticulum] => PAS_chr2-2_0286_sp [cytoplasm]. PAS_chr2-2_0286_export sp to cytosol, no gene assigned.
- 8 Ubiquitin_for_Transfer [cytoplasm] + PAS_chr2-2_0286_M9_misf_G5 [endoplasmic reticulum] => 8 Ubiquitin [cytoplasm] + PAS_chr2-2_0286_M9_misf_G6 [cytoplasm]. PAS_chr2-2_0286_M9_Survaliancecplx formation of misfoled protein_Yos9p_Hrd1p_Hrd3p, no gene assigned.
- PAS_chr2-2_0286_M9_misf_G6 [cytoplasm] => 2 N-Acetyl-D-glucosamine 1-phosphate [cytoplasm] + 7 D-Mannose [endoplasmic reticulum] + PAS_chr2-2_0286_misfolding [cytoplasm]. PAS chr2-2 0286 M9 ERAD sec Dsk2p Rad23p Png1p Uba1p complex, no gene assigned.
- PAS_chr2-2_0286_M8_COP_coated [endoplasmic reticulum] => PAS_chr2-2_0286_M8_COP_coated [cytoplasm]. PAS_chr2-2_0286_M8_COPII_common_ERGLA_Sec12p_Sar1p_Sec23p_Sec24p_Erv29p COPII formation, no gene assigned.
- H2O [cytoplasm] + GTP [cytoplasm] + PAS_chr2-2_0286_M8_COP_coated [cytoplasm] => H+ [cytoplasm] + Phosphate [cytoplasm] + GDP [cytoplasm] + PAS_chr2-2_0286_M8 [Golgi]. PAS_chr2-2_0286_M8_COPII_common_ERGLA_Ypt1p_Uso1p_Bet3p_Bet5p_Trs20p_Trs23p_Trs31p_Trs33p COPII fusion, no gene assigned.
- 2 H2O [cytoplasm] + 2 GTP [cytoplasm] + PAS_chr2-2_0286_M8_GNG_G4_mature [Golgi] => 2 H+ [cytoplasm] + 2 Phosphate [cytoplasm] + 2 GDP [cytoplasm] + PAS_chr2-2_0286_M8_GNG_G4_mature_COPI_G1 [cytoplasm]. PAS chr2-2 0286 M8 GNG G4 mature GLER COPI formation Arf1p Gea2p Rer1p Erd2p Cop1p Sec26p Sec27p Sec21p Ret2p Sec28p Ret3p, no gene assigned.
- PAS_chr2-2_0286_M8_GNG_G4_mature_COPI_G1 [cytoplasm] => PAS_chr2-2_0286_mature [endoplasmic reticulum]. PAS chr2-2 0286 M8 GNG G4 mature GLER COPI uncoating and fission Rer1p Ret2p Cop1p Sec27p Sec21p Bet1p, no gene assigned.
- 7 H2O [cytoplasm] + 7 ATP [cytoplasm] + PAS_chr2-2_0290_translocate_3 [cytoplasm] => 7 H+ [cytoplasm] + 7 Phosphate [cytoplasm] + 7 ADP [cytoplasm] + PAS_chr2-2_0290 [endoplasmic reticulum]. PAS_chr2-2_0290_Post_translation_PSTA_sec_BIP_NEFS_complex, no gene assigned.
- H2O [cytoplasm] + PAS_chr2-2_0290_translocate_3 [cytoplasm] => PAS_chr2-2_0290 [endoplasmic reticulum] + PAS_chr2-2_0290_sp [endoplasmic reticulum]. PAS_chr2-2_0290_Signal peptidase, no gene assigned.
- PAS_chr2-2_0290_sp [endoplasmic reticulum] => PAS_chr2-2_0290_sp [cytoplasm]. PAS_chr2-2_0290_export sp to cytosol, no gene assigned.
- 8 Ubiquitin_for_Transfer [cytoplasm] + PAS_chr2-2_0290_M9_misf_G5 [endoplasmic reticulum] => 8 Ubiquitin [cytoplasm] + PAS_chr2-2_0290_M9_misf_G6 [cytoplasm]. PAS_chr2-2_0290_M9_Survaliancecplx formation of misfoled protein_Yos9p_Hrd1p_Hrd3p, no gene assigned.
- PAS_chr2-2_0290_M9_misf_G6 [cytoplasm] => 2 N-Acetyl-D-glucosamine 1-phosphate [cytoplasm] + 7 D-Mannose [endoplasmic reticulum] + PAS_chr2-2_0290_misfolding [cytoplasm]. PAS chr2-2 0290 M9 ERAD sec Dsk2p Rad23p Png1p Uba1p complex, no gene assigned.
- PAS_chr2-2_0290_M8_COP_coated [endoplasmic reticulum] => PAS_chr2-2_0290_M8_COP_coated [cytoplasm]. PAS_chr2-2_0290_M8_COPII_common_ERGLA_Sec12p_Sar1p_Sec23p_Sec24p_Erv29p COPII formation, no gene assigned.
- H2O [cytoplasm] + GTP [cytoplasm] + PAS_chr2-2_0290_M8_COP_coated [cytoplasm] => H+ [cytoplasm] + Phosphate [cytoplasm] + GDP [cytoplasm] + PAS_chr2-2_0290_M8 [Golgi]. PAS_chr2-2_0290_M8_COPII_common_ERGLA_Ypt1p_Uso1p_Bet3p_Bet5p_Trs20p_Trs23p_Trs31p_Trs33p COPII fusion, no gene assigned.
- 2 H2O [cytoplasm] + 2 GTP [cytoplasm] + PAS_chr2-2_0290_M8_GNG_G4_mature [Golgi] => 2 H+ [cytoplasm] + 2 Phosphate [cytoplasm] + 2 GDP [cytoplasm] + PAS_chr2-2_0290_M8_GNG_G4_mature_COPI_G1 [cytoplasm]. PAS chr2-2 0290 M8 GNG G4 mature GLER COPI formation Arf1p Gea2p Rer1p Erd2p Cop1p Sec26p Sec27p Sec21p Ret2p Sec28p Ret3p, no gene assigned.
- PAS_chr2-2_0290_M8_GNG_G4_mature_COPI_G1 [cytoplasm] => PAS_chr2-2_0290_mature [endoplasmic reticulum]. PAS chr2-2 0290 M8 GNG G4 mature GLER COPI uncoating and fission Rer1p Ret2p Cop1p Sec27p Sec21p Bet1p, no gene assigned.
- PAS_chr2-2_0290_mature [endoplasmic reticulum] => PAS_chr2-2_0290_folding [endoplasmic reticulum membrane]. PAS_chr2-2_0290_M8_GNG_G4_mature_GLER3_final demand, no gene assigned.
- PAS_chr2-2_0293_folding [cell envelope] + PAS_chr2-2_0290_folding [endoplasmic reticulum membrane] => FICYTCS_no_1_fwd_complex [cytoplasm]. FICYTCS_no_1_fwd_complex_formation, no gene assigned.
- 7 H2O [cytoplasm] + 7 ATP [cytoplasm] + PAS_chr2-2_0293_translocate_3 [cytoplasm] => 7 H+ [cytoplasm] + 7 Phosphate [cytoplasm] + 7 ADP [cytoplasm] + PAS_chr2-2_0293 [endoplasmic reticulum]. PAS_chr2-2_0293_Post_translation_PSTA_sec_BIP_NEFS_complex, no gene assigned.
- H2O [cytoplasm] + PAS_chr2-2_0293_translocate_3 [cytoplasm] => PAS_chr2-2_0293 [endoplasmic reticulum] + PAS_chr2-2_0293_sp [endoplasmic reticulum]. PAS_chr2-2_0293_Signal peptidase, no gene assigned.
- PAS_chr2-2_0293_sp [endoplasmic reticulum] => PAS_chr2-2_0293_sp [cytoplasm]. PAS_chr2-2_0293_export sp to cytosol, no gene assigned.
- 8 Ubiquitin_for_Transfer [cytoplasm] + PAS_chr2-2_0293_OG_M1_misf_G5 [endoplasmic reticulum] => 8 Ubiquitin [cytoplasm] + PAS_chr2-2_0293_OG_M1_misf_G6 [cytoplasm]. PAS_chr2-2_0293_OG_M1_Survaliancecplx formation of misfoled protein_Yos9p_Hrd1p_Hrd3p, no gene assigned.
- PAS_chr2-2_0293_OG_M1_misf_G6 [cytoplasm] => D-Mannose [endoplasmic reticulum] + PAS_chr2-2_0293_misfolding [cytoplasm]. PAS chr2-2 0293 OG M1 ERAD sec Dsk2p Rad23p Png1p Uba1p complex, no gene assigned.
- PAS_chr2-2_0293_OG_M1_COP_coated [endoplasmic reticulum] => PAS_chr2-2_0293_OG_M1_COP_coated [cytoplasm]. PAS_chr2-2_0293_OG_M1_COPII_common_ERGLA_Sec12p_Sar1p_Sec23p_Sec24p_Erv29p COPII formation, no gene assigned.
- H2O [cytoplasm] + GTP [cytoplasm] + PAS_chr2-2_0293_OG_M1_COP_coated [cytoplasm] => H+ [cytoplasm] + Phosphate [cytoplasm] + GDP [cytoplasm] + PAS_chr2-2_0293_OG_M1 [Golgi]. PAS_chr2-2_0293_OG_M1_COPII_common_ERGLA_Ypt1p_Uso1p_Bet3p_Bet5p_Trs20p_Trs23p_Trs31p_Trs33p COPII fusion, no gene assigned.
- H2O [cytoplasm] + GTP [cytoplasm] + PAS_chr2-2_0293_OG_M1_GOG_G1_mature [Golgi] => H+ [cytoplasm] + Phosphate [cytoplasm] + GDP [cytoplasm] + PAS_chr2-2_0293_folding [cell envelope]. PAS chr2-2 0293 OG M1 GOG G1 mature LDSV Arf1p Sec3p Sec5p Sec6p Sec8p Sec10p Sec15p Exo70p Exo84p Sec4p Chc1p Clc1p, no gene assigned.
- PAS_chr2-2_0294_peptide [cytoplasm] => PAS_chr2-2_0294_peptide [mitochondrion]. Importing PAS_chr2-2_0294 into m, no gene assigned.
- PAS_chr2-2_0294_subunit [mitochondrion] => PAS_chr2-2_0294_subunit [cytoplasm]. export PAS_chr2-2_0294 subunit from m, no gene assigned.
- PAS_chr2-2_0294_subunit [mitochondrion] => PAS_chr2-2_0294_subunit [cytoplasm]. export PAS_chr2-2_0294 subunit from m, no gene assigned.
- PAS_chr2-2_0303_peptide [cytoplasm] => PAS_chr2-2_0303_peptide [mitochondrion]. Importing PAS_chr2-2_0303 into m, no gene assigned.
- PAS_chr2-2_0303_subunit [mitochondrion] => PAS_chr2-2_0303_subunit [cytoplasm]. export PAS_chr2-2_0303 subunit from m, no gene assigned.
- PAS_chr2-2_0303_subunit [mitochondrion] => PAS_chr2-2_0303_subunit [cytoplasm]. export PAS_chr2-2_0303 subunit from m, no gene assigned.
- 9 H2O [cytoplasm] + 9 ATP [cytoplasm] + PAS_chr2-2_0330_translocate_3 [cytoplasm] => 9 H+ [cytoplasm] + 9 Phosphate [cytoplasm] + 9 ADP [cytoplasm] + PAS_chr2-2_0330 [endoplasmic reticulum]. PAS_chr2-2_0330_Post_translation_PSTA_sec_BIP_NEFS_complex, no gene assigned.
- H2O [cytoplasm] + PAS_chr2-2_0330_translocate_3 [cytoplasm] => PAS_chr2-2_0330 [endoplasmic reticulum] + PAS_chr2-2_0330_sp [endoplasmic reticulum]. PAS_chr2-2_0330_Signal peptidase, no gene assigned.
- PAS_chr2-2_0330_sp [endoplasmic reticulum] => PAS_chr2-2_0330_sp [cytoplasm]. PAS_chr2-2_0330_export sp to cytosol, no gene assigned.
- 8 Ubiquitin_for_Transfer [cytoplasm] + PAS_chr2-2_0330_M9_misf_G5 [endoplasmic reticulum] => 8 Ubiquitin [cytoplasm] + PAS_chr2-2_0330_M9_misf_G6 [cytoplasm]. PAS chr2-2 0330 M9 ERADM sec Sbh1p Sss1p Ssh1p Cdc48p Ubx2p Ufd1p Npl4p complex, no gene assigned.
- PAS_chr2-2_0330_M9_misf_G6 [cytoplasm] => 2 N-Acetyl-D-glucosamine 1-phosphate [cytoplasm] + 7 D-Mannose [endoplasmic reticulum] + PAS_chr2-2_0330_misfolding [cytoplasm]. PAS chr2-2 0330 M9 ERAD sec Dsk2p Rad23p Png1p Uba1p complex, no gene assigned.
- PAS_chr2-2_0330_M8_COP_coated [endoplasmic reticulum] => PAS_chr2-2_0330_M8_COP_coated [cytoplasm]. PAS_chr2-2_0330_M8_COPII_common_ERGLA_Sec12p_Sar1p_Sec23p_Sec24p_Erv29p COPII formation, no gene assigned.
- H2O [cytoplasm] + GTP [cytoplasm] + PAS_chr2-2_0330_M8_COP_coated [cytoplasm] => H+ [cytoplasm] + Phosphate [cytoplasm] + GDP [cytoplasm] + PAS_chr2-2_0330_M8 [Golgi]. PAS_chr2-2_0330_M8_COPII_common_ERGLA_Ypt1p_Uso1p_bug1p_Bet3p_Bet5p_Trs20p_Trs23p_Trs31p_Trs33p COPII fusion, no gene assigned.
- 2 H2O [cytoplasm] + 2 GTP [cytoplasm] + PAS_chr2-2_0330_M8_GNG_G4_mature [Golgi] => 2 H+ [cytoplasm] + 2 Phosphate [cytoplasm] + 2 GDP [cytoplasm] + PAS_chr2-2_0330_M8_GNG_G4_mature_COPI_G1 [cytoplasm]. PAS chr2-2 0330 M8 GNG G4 mature GLER COPI formation Arf1p Gea2p Rer1p Erd2p Cop1p Sec26p Sec27p Sec21p Ret2p Sec28p Ret3p, no gene assigned.
- PAS_chr2-2_0330_M8_GNG_G4_mature_COPI_G1 [cytoplasm] => PAS_chr2-2_0330_mature [endoplasmic reticulum]. PAS chr2-2 0330 M8 GNG G4 mature GLER COPI uncoating and fission Rer1p Ret2p Cop1p Sec27p Sec21p Bet1p, no gene assigned.
- PAS_chr2-2_0330_mature [endoplasmic reticulum] => PAS_chr2-2_0330_folding [endoplasmic reticulum membrane]. PAS_chr2-2_0330_M8_GNG_G4_mature_GLER3_final demand, no gene assigned.
- PAS_chr2-2_0330_folding [endoplasmic reticulum membrane] => IPCS116_PP_no_1_fwd_complex [cytoplasm]. IPCS116_PP_no_1_fwd_complex_formation, no gene assigned.
- PAS_chr2-2_0330_folding [endoplasmic reticulum membrane] => IPCS118_PP_no_1_fwd_complex [cytoplasm]. IPCS118_PP_no_1_fwd_complex_formation, no gene assigned.
- PAS_chr2-2_0330_folding [endoplasmic reticulum membrane] => IPCS424_PP_no_1_fwd_complex [cytoplasm]. IPCS424_PP_no_1_fwd_complex_formation, no gene assigned.
- PAS_chr2-2_0330_folding [endoplasmic reticulum membrane] => IPCS426_PP_no_1_fwd_complex [cytoplasm]. IPCS426_PP_no_1_fwd_complex_formation, no gene assigned.
- PAS_chr2-2_0330_folding [endoplasmic reticulum membrane] => IPCS124_PP_no_1_fwd_complex [cytoplasm]. IPCS124_PP_no_1_fwd_complex_formation, no gene assigned.
- PAS_chr2-2_0330_folding [endoplasmic reticulum membrane] => IPCS126_PP_no_1_fwd_complex [cytoplasm]. IPCS126_PP_no_1_fwd_complex_formation, no gene assigned.
- PAS_chr2-2_0330_folding [endoplasmic reticulum membrane] => IPCS224_PP_no_1_fwd_complex [cytoplasm]. IPCS224_PP_no_1_fwd_complex_formation, no gene assigned.
- PAS_chr2-2_0330_folding [endoplasmic reticulum membrane] => IPCS226_PP_no_1_fwd_complex [cytoplasm]. IPCS226_PP_no_1_fwd_complex_formation, no gene assigned.
- PAS_chr2-2_0330_folding [endoplasmic reticulum membrane] => IPCS324_PP_no_1_fwd_complex [cytoplasm]. IPCS324_PP_no_1_fwd_complex_formation, no gene assigned.
- PAS_chr2-2_0330_folding [endoplasmic reticulum membrane] => IPCS326_PP_no_1_fwd_complex [cytoplasm]. IPCS326_PP_no_1_fwd_complex_formation, no gene assigned.
- PAS_chr2-2_0338_peptide [cytoplasm] => PAS_chr2-2_0338_peptide [peroxisome]. Importing PAS_chr2-2_0338 into p, no gene assigned.
- PAS_chr2-2_0338_subunit [peroxisome] => PAS_chr2-2_0338_subunit [cytoplasm]. export PAS_chr2-2_0338 subunit from p, no gene assigned.
- PAS_chr2-2_0338_subunit [peroxisome] => PAS_chr2-2_0338_subunit [cytoplasm]. export PAS_chr2-2_0338 subunit from p, no gene assigned.
- PAS_chr2-2_0343_peptide [cytoplasm] => PAS_chr2-2_0343_peptide [vacuolar membrane]. Importing PAS_chr2-2_0343 into vm, no gene assigned.
- PAS_chr2-2_0343_subunit [vacuolar membrane] => PAS_chr2-2_0343_subunit [cytoplasm]. export PAS_chr2-2_0343 subunit from vm, no gene assigned.
- PAS_chr2-2_0343_subunit [vacuolar membrane] => PAS_chr2-2_0343_subunit [cytoplasm]. export PAS_chr2-2_0343 subunit from vm, no gene assigned.
- PAS_chr2-2_0346_translocate_2 [cytoplasm] => PAS_chr2-2_0346 [endoplasmic reticulum]. PAS_chr2-2_0346_Post_translation_PSTB_sec_Get1_Get2_complex, no gene assigned.
- 8 Ubiquitin_for_Transfer [cytoplasm] + PAS_chr2-2_0346_GPI_G6_misf_G5 [endoplasmic reticulum] => 8 Ubiquitin [cytoplasm] + PAS_chr2-2_0346_GPI_G6_misf_G6 [cytoplasm]. PAS chr2-2 0346 GPI G6 ERADM sec Sbh1p Sss1p Ssh1p Cdc48p Ubx2p Ufd1p Npl4p complex, no gene assigned.
- PAS_chr2-2_0346_GPI_G6_GPI_G1_COP [endoplasmic reticulum] => PAS_chr2-2_0346_GPI_G6_GPI_G2_COP [cytoplasm]. PAS_chr2-2_0346_GPI_G6_COPII_GPI_ERGLB_Sec13p_Sec31p_Sec16p_Sed4p_Sec5p_Sec17p COPII formation, no gene assigned.
- H2O [cytoplasm] + GTP [cytoplasm] + PAS_chr2-2_0346_GPI_G6_GPI_G2_COP [cytoplasm] => H+ [cytoplasm] + Phosphate [cytoplasm] + GDP [cytoplasm] + PAS_chr2-2_0346_GPI_G6 [Golgi]. PAS_chr2-2_0346_GPI_G6_COPII_GPI_ERGLB_Ypt1p_Uso1p_Bet3p_Bet5p_Trs20p_Trs23p_Trs31p_Trs33p_complex COPII fusion, no gene assigned.
- 2 H2O [cytoplasm] + 2 GTP [cytoplasm] + PAS_chr2-2_0346_GPI_G6_mature [Golgi] => 2 H+ [cytoplasm] + 2 Phosphate [cytoplasm] + 2 GDP [cytoplasm] + PAS_chr2-2_0346_GPI_G6_mature_COPI_G1 [cytoplasm]. PAS chr2-2 0346 GPI G6 mature GLER COPI formation Arf1p Gea2p Rer1p Erd2p Cop1p Sec26p Sec27p Sec21p Ret2p Sec28p Ret3p, no gene assigned.
- PAS_chr2-2_0346_GPI_G6_mature_COPI_G1 [cytoplasm] => PAS_chr2-2_0346_mature [endoplasmic reticulum]. PAS chr2-2 0346 GPI G6 mature GLER COPI uncoating and fission Rer1p Ret2p Cop1p Sec27p Sec21p Bet1p, no gene assigned.
- PAS_chr2-2_0346_mature [endoplasmic reticulum] => PAS_chr2-2_0346_folding [endoplasmic reticulum membrane]. PAS_chr2-2_0346_GPI_G6_mature_GLER3_final demand, no gene assigned.
- PAS_chr2-2_0349_peptide [cytoplasm] => PAS_chr2-2_0349_peptide [nucleus]. Importing PAS_chr2-2_0349 into n, no gene assigned.
- PAS_chr2-2_0349_subunit [nucleus] => PAS_chr2-2_0349_subunit [cytoplasm]. export PAS_chr2-2_0349 subunit from n, no gene assigned.
- PAS_chr2-2_0349_subunit [nucleus] => PAS_chr2-2_0349_subunit [cytoplasm]. export PAS_chr2-2_0349 subunit from n, no gene assigned.
- 7 H2O [cytoplasm] + 7 ATP [cytoplasm] + PAS_chr2-2_0355_translocate_3 [cytoplasm] => 7 H+ [cytoplasm] + 7 Phosphate [cytoplasm] + 7 ADP [cytoplasm] + PAS_chr2-2_0355 [endoplasmic reticulum]. PAS_chr2-2_0355_Post_translation_PSTA_sec_BIP_NEFS_complex, no gene assigned.
- H2O [cytoplasm] + PAS_chr2-2_0355_translocate_3 [cytoplasm] => PAS_chr2-2_0355 [endoplasmic reticulum] + PAS_chr2-2_0355_sp [endoplasmic reticulum]. PAS_chr2-2_0355_Signal peptidase, no gene assigned.
- PAS_chr2-2_0355_sp [endoplasmic reticulum] => PAS_chr2-2_0355_sp [cytoplasm]. PAS_chr2-2_0355_export sp to cytosol, no gene assigned.
- 8 Ubiquitin_for_Transfer [cytoplasm] + PAS_chr2-2_0355_misf_G5 [endoplasmic reticulum] => 8 Ubiquitin [cytoplasm] + PAS_chr2-2_0355_misf_G6 [cytoplasm]. PAS_chr2-2_0355_Survaliancecplx formation of misfoled protein_Yos9p_Hrd1p_Hrd3p, no gene assigned.
- PAS_chr2-2_0355_COP_coated [endoplasmic reticulum] => PAS_chr2-2_0355_COP_coated [cytoplasm]. PAS_chr2-2_0355_COPII_common_ERGLA_Sec12p_Sar1p_Sec23p_Sec24p_Erv29p COPII formation, no gene assigned.
- H2O [cytoplasm] + GTP [cytoplasm] + PAS_chr2-2_0355_COP_coated [cytoplasm] => H+ [cytoplasm] + Phosphate [cytoplasm] + GDP [cytoplasm] + PAS_chr2-2_0355 [Golgi]. PAS_chr2-2_0355_COPII_common_ERGLA_Ypt1p_Uso1p_bug1p_Bet3p_Bet5p_Trs20p_Trs23p_Trs31p_Trs33p COPII fusion, no gene assigned.
- PAS_chr2-2_0355_mature [Golgi] => PAS_chr2-2_0355_folding [mitochondrion]. PAS chr2-2 0355 mature transportFromGolgiToOthercompartment, no gene assigned.
- PAS_chr2-2_0355_folding [mitochondrion] => CRNCARtm_no_1_fwd_complex [cytoplasm]. CRNCARtm_no_1_fwd_complex_formation, no gene assigned.
- PAS_chr2-2_0355_folding [mitochondrion] => CSNATm_no_2_fwd_complex [cytoplasm]. CSNATm_no_2_fwd_complex_formation, no gene assigned.
- PAS_chr2-2_0355_folding [mitochondrion] => CSNATm_no_2_rvs_complex [cytoplasm]. CSNATm_no_2_rvs_complex_formation, no gene assigned.
- 10 H2O [cytoplasm] + 10 ATP [cytoplasm] + PAS_chr2-2_0357_translocate_3 [cytoplasm] => 10 H+ [cytoplasm] + 10 Phosphate [cytoplasm] + 10 ADP [cytoplasm] + PAS_chr2-2_0357 [endoplasmic reticulum]. PAS_chr2-2_0357_Post_translation_PSTA_sec_BIP_NEFS_complex, no gene assigned.
- H2O [cytoplasm] + PAS_chr2-2_0357_translocate_3 [cytoplasm] => PAS_chr2-2_0357 [endoplasmic reticulum] + PAS_chr2-2_0357_sp [endoplasmic reticulum]. PAS_chr2-2_0357_Signal peptidase, no gene assigned.
- PAS_chr2-2_0357_sp [endoplasmic reticulum] => PAS_chr2-2_0357_sp [cytoplasm]. PAS_chr2-2_0357_export sp to cytosol, no gene assigned.
- 8 Ubiquitin_for_Transfer [cytoplasm] + PAS_chr2-2_0357_misf_G5 [endoplasmic reticulum] => 8 Ubiquitin [cytoplasm] + PAS_chr2-2_0357_misf_G6 [cytoplasm]. PAS_chr2-2_0357_ERADM_sec_Sbh1p_Sss1p_Ssh1p_Cdc48p_Ubx2p_Ufd1p_Npl4p_complex, no gene assigned.
- PAS_chr2-2_0357_COP_coated [endoplasmic reticulum] => PAS_chr2-2_0357_COP_coated [cytoplasm]. PAS_chr2-2_0357_COPII_common_ERGLA_Sec12p_Sar1p_Sec23p_Sec24p_Erv29p COPII formation, no gene assigned.
- H2O [cytoplasm] + GTP [cytoplasm] + PAS_chr2-2_0357_COP_coated [cytoplasm] => H+ [cytoplasm] + Phosphate [cytoplasm] + GDP [cytoplasm] + PAS_chr2-2_0357 [Golgi]. PAS_chr2-2_0357_COPII_common_ERGLA_Ypt1p_Uso1p_bug1p_Bet3p_Bet5p_Trs20p_Trs23p_Trs31p_Trs33p COPII fusion, no gene assigned.
- 2 H2O [cytoplasm] + 2 GTP [cytoplasm] + PAS_chr2-2_0357_mature [Golgi] => 2 H+ [cytoplasm] + 2 Phosphate [cytoplasm] + 2 GDP [cytoplasm] + PAS_chr2-2_0357_mature_COPI_G1 [cytoplasm]. PAS chr2-2 0357 mature GLER COPI formation Arf1p Gea2p Rer1p Erd2p Cop1p Sec26p Sec27p Sec21p Ret2p Sec28p Ret3p, no gene assigned.
- PAS_chr2-2_0357_mature_COPI_G1 [cytoplasm] => PAS_chr2-2_0357_mature [endoplasmic reticulum]. PAS chr2-2 0357 mature GLER COPI uncoating and fission Rer1p Ret2p Cop1p Sec27p Sec21p Bet1p, no gene assigned.
- PAS_chr2-2_0357_mature [endoplasmic reticulum] => PAS_chr2-2_0357_folding [endoplasmic reticulum membrane]. PAS_chr2-2_0357_mature_GLER3_final demand, no gene assigned.
- PAS_chr2-2_0357_folding [endoplasmic reticulum membrane] => DAGCPT_PP_no_1_fwd_complex [cytoplasm]. DAGCPT_PP_no_1_fwd_complex_formation, no gene assigned.
- PAS_chr2-2_0357_folding [endoplasmic reticulum membrane] => ETHAPT_PP_no_1_fwd_complex [cytoplasm]. ETHAPT_PP_no_1_fwd_complex_formation, no gene assigned.
- PAS_chr2-2_0357_folding [endoplasmic reticulum membrane] => ETHAPT_PP_no_1_rvs_complex [cytoplasm]. ETHAPT_PP_no_1_rvs_complex_formation, no gene assigned.
- PAS_chr2-2_0366_peptide [cytoplasm] => PAS_chr2-2_0366_peptide [mitochondrion]. Importing PAS_chr2-2_0366 into m, no gene assigned.
- PAS_chr2-2_0366_subunit [mitochondrion] => PAS_chr2-2_0366_subunit [cytoplasm]. export PAS_chr2-2_0366 subunit from m, no gene assigned.
- PAS_chr2-2_0366_subunit [mitochondrion] => PAS_chr2-2_0366_subunit [cytoplasm]. export PAS_chr2-2_0366 subunit from m, no gene assigned.
- PAS_chr2-2_0380_peptide [cytoplasm] => PAS_chr2-2_0380_peptide [mitochondrion]. Importing PAS_chr2-2_0380 into m, no gene assigned.
- PAS_chr2-2_0380_subunit [mitochondrion] => PAS_chr2-2_0380_subunit [cytoplasm]. export PAS_chr2-2_0380 subunit from m, no gene assigned.
- PAS_chr2-2_0380_subunit [mitochondrion] => PAS_chr2-2_0380_subunit [cytoplasm]. export PAS_chr2-2_0380 subunit from m, no gene assigned.
- PAS_chr2-2_0387_peptide [cytoplasm] => PAS_chr2-2_0387_peptide [nucleus]. Importing PAS_chr2-2_0387 into n, no gene assigned.
- PAS_chr2-2_0387_subunit [nucleus] => PAS_chr2-2_0387_subunit [cytoplasm]. export PAS_chr2-2_0387 subunit from n, no gene assigned.
- PAS_chr2-2_0387_subunit [nucleus] => PAS_chr2-2_0387_subunit [cytoplasm]. export PAS_chr2-2_0387 subunit from n, no gene assigned.
- 12 H2O [cytoplasm] + 12 ATP [cytoplasm] + PAS_chr2-2_0391_translocate_3 [cytoplasm] => 12 H+ [cytoplasm] + 12 Phosphate [cytoplasm] + 12 ADP [cytoplasm] + PAS_chr2-2_0391 [endoplasmic reticulum]. PAS_chr2-2_0391_Post_translation_PSTA_sec_BIP_NEFS_complex, no gene assigned.
- H2O [cytoplasm] + PAS_chr2-2_0391_translocate_3 [cytoplasm] => PAS_chr2-2_0391 [endoplasmic reticulum] + PAS_chr2-2_0391_sp [endoplasmic reticulum]. PAS_chr2-2_0391_Signal peptidase, no gene assigned.
- PAS_chr2-2_0391_sp [endoplasmic reticulum] => PAS_chr2-2_0391_sp [cytoplasm]. PAS_chr2-2_0391_export sp to cytosol, no gene assigned.
- 8 Ubiquitin_for_Transfer [cytoplasm] + PAS_chr2-2_0391_M9_misf_G5 [endoplasmic reticulum] => 8 Ubiquitin [cytoplasm] + PAS_chr2-2_0391_M9_misf_G6 [cytoplasm]. PAS_chr2-2_0391_M9_Survaliancecplx formation of misfoled protein_Yos9p_Hrd1p_Hrd3p, no gene assigned.
- PAS_chr2-2_0391_M9_misf_G6 [cytoplasm] => 2 N-Acetyl-D-glucosamine 1-phosphate [cytoplasm] + 7 D-Mannose [endoplasmic reticulum] + PAS_chr2-2_0391_misfolding [cytoplasm]. PAS chr2-2 0391 M9 ERAD sec Dsk2p Rad23p Png1p Uba1p complex, no gene assigned.
- PAS_chr2-2_0391_M8_COP_coated [endoplasmic reticulum] => PAS_chr2-2_0391_M8_COP_coated [cytoplasm]. PAS_chr2-2_0391_M8_COPII_common_ERGLA_Sec12p_Sar1p_Sec23p_Sec24p_Erv29p COPII formation, no gene assigned.
- H2O [cytoplasm] + GTP [cytoplasm] + PAS_chr2-2_0391_M8_COP_coated [cytoplasm] => H+ [cytoplasm] + Phosphate [cytoplasm] + GDP [cytoplasm] + PAS_chr2-2_0391_M8 [Golgi]. PAS_chr2-2_0391_M8_COPII_common_ERGLA_Ypt1p_Uso1p_bug1p_Bet3p_Bet5p_Trs20p_Trs23p_Trs31p_Trs33p COPII fusion, no gene assigned.
- H2O [cytoplasm] + GTP [cytoplasm] + PAS_chr2-2_0391_M8_GNG_G4_mature [Golgi] => H+ [cytoplasm] + Phosphate [cytoplasm] + GDP [cytoplasm] + PAS_chr2-2_0391_folding [cell envelope]. PAS chr2-2 0391 M8 GNG G4 mature LDSV Arf1p Sec3p Sec5p Sec6p Sec8p Sec10p Sec15p Exo70p Exo84p Sec4p Chc1p Clc1p, no gene assigned.
- PAS_chr2-2_0391_folding [cell envelope] => NH4t_no_2_fwd_complex [cytoplasm]. NH4t_no_2_fwd_complex_formation, no gene assigned.
- PAS_chr2-2_0391_folding [cell envelope] => NH4t_no_2_rvs_complex [cytoplasm]. NH4t_no_2_rvs_complex_formation, no gene assigned.
- PAS_chr2-2_0401_peptide [cytoplasm] => PAS_chr2-2_0401_peptide [nucleus]. Importing PAS_chr2-2_0401 into n, no gene assigned.
- PAS_chr2-2_0401_subunit [nucleus] => PAS_chr2-2_0401_subunit [cytoplasm]. export PAS_chr2-2_0401 subunit from n, no gene assigned.
- PAS_chr2-2_0401_subunit [nucleus] => PAS_chr2-2_0401_subunit [cytoplasm]. export PAS_chr2-2_0401 subunit from n, no gene assigned.
- PAS_chr2-2_0407_peptide [cytoplasm] => PAS_chr2-2_0407_peptide [mitochondrion]. Importing PAS_chr2-2_0407 into m, no gene assigned.
- PAS_chr2-2_0407_subunit [mitochondrion] => PAS_chr2-2_0407_subunit [cytoplasm]. export PAS_chr2-2_0407 subunit from m, no gene assigned.
- PAS_chr2-2_0407_subunit [mitochondrion] => PAS_chr2-2_0407_subunit [cytoplasm]. export PAS_chr2-2_0407 subunit from m, no gene assigned.
- PAS_chr2-2_0420_peptide [cytoplasm] => PAS_chr2-2_0420_peptide [vacuolar membrane]. Importing PAS_chr2-2_0420 into vm, no gene assigned.
- PAS_chr2-2_0420_subunit [vacuolar membrane] => PAS_chr2-2_0420_subunit [cytoplasm]. export PAS_chr2-2_0420 subunit from vm, no gene assigned.
- PAS_chr2-2_0420_subunit [vacuolar membrane] => PAS_chr2-2_0420_subunit [cytoplasm]. export PAS_chr2-2_0420 subunit from vm, no gene assigned.
- PAS_chr2-2_0431_peptide [cytoplasm] => PAS_chr2-2_0431_peptide [nucleus]. Importing PAS_chr2-2_0431 into n, no gene assigned.